GCF_022693625.1 (pascalaldo/bigg_models_data): Secondary transporters
Organism: an organism or community that the file does not name
9 reactions and 7 genes.
The model file names no subsystems; reactions are grouped by the subsystem or pathway that their identifiers have in BiGG, VMH, KEGG or MetaCyc, so a group may be only a fragment of its pathway.

1. CELBt2
   Cellobiose [extracellular space] + H+ [extracellular space] -> Cellobiose [cytosol] + H+ [cytosol]
   Genes: CLOINNGCF_022693625_15650

2. GALt2_3
   Beta D-Galactose [extracellular space] + H+ [extracellular space] -> Beta D-Galactose [cytosol] + H+ [cytosol]
   Genes: CLOINNGCF_022693625_15650

3. GLCAt2
   Alpha D-glucose [extracellular space] + H+ [extracellular space] -> Alpha D-glucose [cytosol] + H+ [cytosol]
   Genes: CLOINNGCF_022693625_15650

4. MALt3r
   H+ [extracellular space] + L-Malate [cytosol] -> H+ [cytosol] + L-Malate [extracellular space]
   Genes: CLOINNGCF_022693625_04890 or CLOINNGCF_022693625_17350

5. NAt6
   H+ [extracellular space] + Sodium [extracellular space] -> H+ [cytosol] + Sodium [cytosol]
   Genes: CLOINNGCF_022693625_04730

6. D sorbitol transport in via proton symport
   H+ [extracellular space] + D-Sorbitol [extracellular space] -> H+ [cytosol] + D-Sorbitol [cytosol]
   Genes: CLOINNGCF_022693625_15650

7. XANt3
   Uracil [extracellular space] + Xanthine [extracellular space] -> Uracil [cytosol] + Xanthine [cytosol]
   Genes: CLOINNGCF_022693625_04250

8. Major Facilitator(MFS) TCDB:2.A.18.6.3
   L-Aspartate [extracellular space] + Sodium [extracellular space] -> L-Aspartate [cytosol] + Sodium [cytosol]
   Genes: CLOINNGCF_022693625_03170

9. Major Facilitator(MFS) TCDB:2.A.1.14.6
   Sodium [extracellular space] + Phosphate [extracellular space] -> Sodium [cytosol] + Phosphate [cytosol]
   Genes: CLOINNGCF_022693625_11505